# Cardiolipin Biosynthesis CL(18:0/22:6(4Z,7Z,10Z,13Z,16Z,19Z)/18:1(9Z)/18:0) (SMP0028388, PW029265)

Organism: Homo sapiens
Category: Metabolic

## Description
Cardiolipin (CL) is an important component of the inner mitochondrial membrane where it constitutes about 20% of the total lipid composition. It is essential for the optimal function of numerous enzymes that are involved in mitochondrial energy metabolism. (Wikipedia) Cardiolipin biosynthesis occurs mainly in the mitochondria, but there also exists an alternative synthesis route for CDP-diacylglycerol that takes place in the endoplasmic reticulum. This second route may supplement this pathway. All membrane-localized enzymes are coloured dark green in the image. First, dihydroxyacetone phosphate (or glycerone phosphate) from glycolysis is used by the cytosolic enzyme glycerol-3-phosphate dehydrogenase [NAD(+)] to synthesize sn-glycerol 3-phosphate. Second, the mitochondrial outer membrane enzyme glycerol-3-phosphate acyltransferase esterifies an acyl-group to the sn-1 position of sn-glycerol 3-phosphate to form 1-acyl-sn-glycerol 3-phosphate (lysophosphatidic acid or LPA). Third, the enzyme 1-acyl-sn-glycerol-3-phosphate acyltransferase converts LPA into phosphatidic acid (PA or 1,2-diacyl-sn-glycerol 3-phosphate) by esterifying an acyl-group to the sn-2 position of the glycerol backbone. PA is then transferred to the inner mitochondrial membrane to continue cardiolipin synthesis. Fourth, magnesium-dependent phosphatidate cytidylyltransferase catalyzes the conversion of PA into CDP-diacylglycerol. Fifth, CDP-diacylglycerol--glycerol-3-phosphate 3-phosphatidyltransferase synthesizes phosphatidylglycerophosphate (PGP). Sixth, phosphatidylglycerophosphatase and protein-tyrosine phosphatase dephosphorylates PGP to form phosphatidylglycerol (PG). Last, cardiolipin synthase catalyzes the synthesis of cardiolipin by transferring a phosphatidyl group from a second CDP-diacylglycerol to PG. It requires a divalent metal cation cofactor.

## Steps
1. NADH + Dihydroxyacetone phosphate + Hydrogen Ion => NAD + Glycerol 3-phosphate; catalyst: Glycerol-3-phosphate dehydrogenase [NAD(+)], cytoplasmic (GPD1)
2. Stearoyl-CoA + Glycerol 3-phosphate => Coenzyme A + LPA(18:0/0:0); catalyst: Glycerol-3-phosphate acyltransferase 1, mitochondrial (GPAM)
3. Docosahexaenoyl-CoA + LPA(18:0/0:0) => Coenzyme A + PA(18:0/22:6(4Z,7Z,10Z,13Z,16Z,19Z)); catalyst: 1-acyl-sn-glycerol-3-phosphate acyltransferase epsilon (AGPAT5)
4. Cytidine triphosphate + PA(18:0/22:6(4Z,7Z,10Z,13Z,16Z,19Z)) => CDP-DG(18:0/22:6(4Z,7Z,10Z,13Z,16Z,19Z)) + Pyrophosphate; catalyst: Phosphatidate cytidylyltransferase 2 (CDS2); EC 2.7.7.41
5. CDP-DG(18:0/22:6(4Z,7Z,10Z,13Z,16Z,19Z)) + Glycerol 3-phosphate => Cytidine monophosphate + PGP(18:0/22:6(4Z,7Z,10Z,13Z,16Z,19Z)); catalyst: CDP-diacylglycerol--glycerol-3-phosphate 3-phosphatidyltransferase, mitochondrial (PGS1); EC 2.7.8.5
6. Water + PGP(18:0/22:6(4Z,7Z,10Z,13Z,16Z,19Z)) => PG(18:0/22:6(4Z,7Z,10Z,13Z,16Z,19Z)) + Phosphate; catalyst: Phosphatidylglycerophosphatase and protein-tyrosine phosphatase 1 (PTPMT1)
7. CDP-DG(18:1(9Z)/18:0) + PG(18:0/22:6(4Z,7Z,10Z,13Z,16Z,19Z)) => Cytidine monophosphate + CL(18:0/22:6(4Z,7Z,10Z,13Z,16Z,19Z)/18:1(9Z)/18:0); catalyst: Cardiolipin synthase (CRLS1)

## Linked pathways
Glycolysis via Dihydroxyacetone phosphate

## Proteins
Phosphatidate cytidylyltransferase 2 (CDS2, O95674); Cardiolipin synthase (CRLS1, Q9UJA2); CDP-diacylglycerol--glycerol-3-phosphate 3-phosphatidyltransferase, mitochondrial (PGS1, Q32NB8); Glycerol-3-phosphate acyltransferase 1, mitochondrial (GPAM, Q9HCL2); Glycerol-3-phosphate dehydrogenase [NAD(+)], cytoplasmic (GPD1, P21695); Phosphatidylglycerophosphatase and protein-tyrosine phosphatase 1 (PTPMT1, Q8WUK0); 1-acyl-sn-glycerol-3-phosphate acyltransferase epsilon (AGPAT5, Q9NUQ2)

## Metabolites
CDP-DG(18:0/22:6(4Z,7Z,10Z,13Z,16Z,19Z)); CDP-DG(18:1(9Z)/18:0); CL(18:0/22:6(4Z,7Z,10Z,13Z,16Z,19Z)/18:1(9Z)/18:0); Coenzyme A; Cytidine monophosphate; Cytidine triphosphate; Dihydroxyacetone phosphate; Docosahexaenoyl-CoA; Glycerol 3-phosphate; Hydrogen Ion; LPA(18:0/0:0); NAD; NADH; PA(18:0/22:6(4Z,7Z,10Z,13Z,16Z,19Z)); PG(18:0/22:6(4Z,7Z,10Z,13Z,16Z,19Z)); PGP(18:0/22:6(4Z,7Z,10Z,13Z,16Z,19Z)); Phosphate; Pyrophosphate; Stearoyl-CoA; Water

## References
PMID 16678169, PMID 21173190, PMID 22409430, PMID 18238778, PMID 16460752, PMID 24549054, PMID 7772607, PMID 14702039, PMID 17974005